Clostridium_difficile_630_SEED_model (csbl/Jenior_CdifficileGENRE_2021): Glyoxylate and dicarboxylate metabolism
Organism: Clostridioides difficile 630
9 reactions and 10 genes.
The model file names no subsystems; reactions are grouped by the subsystem or pathway that their identifiers have in BiGG, VMH, KEGG or MetaCyc, so a group may be only a fragment of its pathway.

1. (3R)-3-Hydroxybutanoyl-CoA hydro-lyase (rxn02168_c0), EC 4.2.1.55
   (R)-3-Hydroxybutanoyl-CoA <-> H2O + Crotonyl-CoA  (cytosol_0)
   Genes: fig|272563.8.peg.837 or fig|272563.8.peg.1109

2. Glycerate NAD plus oxidoreductase (rxn01280_c0), EC 1.1.1.60
   NAD + Glycerate <-> NADH + H+ + Tartronate semialdehyde  (cytosol_0)
   Genes: fig|272563.8.peg.2940 or fig|272563.8.peg.2940

3. Glycerate NADP plus oxidoreductase (rxn01281_c0), EC 1.1.1.60
   NADP + Glycerate <-> NADPH + H+ + Tartronate semialdehyde  (cytosol_0)
   Genes: fig|272563.8.peg.2940 or fig|272563.8.peg.2940

4. R tartrate hydro lyase oxaloacetate forming (rxn00245_c0), EC 4.2.1.32
   Tartrate -> H2O + Oxaloacetate  (cytosol_0)
   Genes: fig|272563.8.peg.1055 or fig|272563.8.peg.1054

5. Oxalate:CoA ligase (AMP-forming) (rxn01135_c0), EC 6.2.1.8
   ATP + CoA + Oxalate <-> PPi + AMP + Oxalyl-CoA  (cytosol_0)
   Genes: fig|272563.8.peg.3596

6. glycine synthase (rxn00908_c0), EC 1.4.4.2, 1.8.1.4, 2.1.2.10
   NAD + Glycine + Tetrahydrofolate <-> NADH + CO2 + NH3 + 5-10-Methylenetetrahydrofolate  (cytosol_0)
   Genes: fig|272563.8.peg.240

7. 4 hydroxy 2 oxoglutarate glyoxylate lyase pyruvate forming (rxn00328_c0), EC 4.1.3.16, 4.1.3.42
   4-Hydroxy-2-oxoglutarate <-> Pyruvate + Glyoxalate  (cytosol_0)
   Genes: (fig|272563.8.peg.3799 and fig|272563.8.peg.3799) or fig|272563.8.peg.3799

8. 2-Phosphoglycolate phosphohydrolase (rxn00980_c0), EC 3.1.3.18
   H2O + 2-Phosphoglycolate -> Phosphate + Glycolate  (cytosol_0)
   Genes: fig|272563.8.peg.3777

9. Glycolate oxygen 2 oxidoreductase (rxn00333_c0), EC 1.1.3.15
   O2 + Glycolate -> H2O2 + Glyoxalate  (cytosol_0)
   Genes: unknown gene and fig|272563.8.peg.1231